A KEGG organism pathway
Organism: Rhodococcus sp. PAMC28705 (Prokaryotes > Bacteria > Actinomycetota > Rhodococcus)
The steps and any description are KEGG's general ones. This genome's genes are matched to them by orthology.
Only part of this genome's gene assignments is listed here.

Reactions
- dTDP-glucose => dTDP-4-oxo-6-deoxy-D-glucose. dTDP-glucose <=> dTDP-4-oxo-6-deoxy-D-glucose + H2O (R06513, EC 4.2.1.46). Catalysed by dTDP-glucose 4,6-dehydratase: rfbB (E5769_04605).

The pathway described above: Biosynthesis of vancomycin group antibiotics - Rhodococcus sp. PAMC28705
KEGG pathway rhpm01055
Class: Metabolism > Metabolism of terpenoids and polyketides
